Lysine metabolism in an organism or community that the file does not name
Subsystem of SRR9205581.asm1 (Gibbons-Lab/2021_microbiome_course_data), a genome-scale metabolic model of an organism or community that the file does not name. It holds 8 reactions and 5 genes.
The model file names no subsystems; reactions are grouped by the subsystem or pathway that their identifiers have in BiGG, VMH, KEGG or MetaCyc, so a group may be only a fragment of its pathway.

1. Cadaverine aminotranferase
   1,5-Diaminopentane + 2-Oxoglutarate -> L-Glutamate + H2O + H+ + Piperideine  (cytosol)

2. 5-aminopentanoate:2-oxoglutarate aminotransferase, EC 2.6.1.48
   5-Aminopentanoate + 2-Oxoglutarate <-> L-Glutamate + 5-Oxopentanoate  (cytosol)
   Genes: k141_8_100

3. Glutarate-semialdehyde:NAD+ oxidoreductase, EC 1.2.1.20
   H2O + Nicotinamide adenine dinucleotide + 5-Oxopentanoate <-> Glutarate + 2 H+ + Nicotinamide adenine dinucleotide - reduced  (cytosol)

4. Glutaryl-CoA synthetase, EC 6.2.1.6
   ATP + Coenzyme A + Glutarate -> ADP + Glutaryl-CoA mitochondria + Phosphate  (cytosol)
   Genes: k141_39_13

5. Glutaryl CoAdihydrolipoamide S succinyltransferase, EC 2.3.1.61
   S-Glutaryldihydrolipoamide + Coenzyme A <-> Dihydrolipoamide + Glutaryl-CoA mitochondria  (cytosol)
   Genes: k141_39_32 or k141_39_33

6. Piperideine dehydrogenase, EC 1.5.1
   2 H2O + Nicotinamide adenine dinucleotide + Piperideine -> 5-Aminopentanoate + H+ + Nicotinamide adenine dinucleotide - reduced  (cytosol)

7. Lysine racemase, EC 5.1.1.5, 5.1.1.9
   L-Lysine <-> D-Lysine  (cytosol)
   Genes: k141_37_149

8. 2 Oxoadipatelipoamde 2 oxidoreductase decarboxylating and acceptor succinylating, EC 1.2.4.2
   2 Oxoadipate + H+ + Lipoamide -> S-Glutaryldihydrolipoamide + CO2  (cytosol)
   Genes: k141_39_33

Genes: k141_8_100, k141_39_13, k141_39_32, k141_39_33, k141_37_149